Cardiolipin Biosynthesis CL(16:0/18:1(9Z)/22:6(4Z,7Z,10Z,13Z,16Z,19Z)/22:6(4Z,7Z,10Z,13Z,16Z,19Z)) (SMP0077457, PW078473)

Organism: Bos taurus
Category: Metabolite Pathway / Metabolic
Propagated by homology from SMP0027260

Steps
1. NADH + Dihydroxyacetone phosphate + Hydrogen Ion => NAD + Glycerol 3-phosphate; catalyst: Glycerol-3-phosphate dehydrogenase [NAD(+)], cytoplasmic (GPD1)
2. Palmityl-CoA + Glycerol 3-phosphate => Coenzyme A + LPA(16:0/0:0); catalyst: Dihydroxyacetone phosphate acyltransferase (GNPAT)
3. Oleoyl-CoA + LPA(16:0/0:0) => Coenzyme A + PA(16:0/18:1(9Z)); catalyst: 1-acyl-sn-glycerol-3-phosphate acyltransferase delta (AGPAT4)
4. Transport: PA(16:0/18:1(9Z)) [Mitochondrial Outer Membrane] => PA(16:0/18:1(9Z)) [Mitochondrial Inner Membrane]
5. PA(16:0/18:1(9Z)) + Cytidine triphosphate => CDP-DG(16:0/18:1(9Z)) + Pyrophosphate; catalyst: Phosphatidate cytidylyltransferase 2 (CDS2); EC 2.7.7.41
6. CDP-DG(16:0/18:1(9Z)) + Glycerol 3-phosphate => Cytidine monophosphate + PGP(16:0/18:1(9Z)); catalyst: CDP-diacylglycerol--glycerol-3-phosphate 3-phosphatidyltransferase, mitochondrial (PGS1); EC 2.7.8.5
7. Water + PGP(16:0/18:1(9Z)) => PG(16:0/18:1(9Z)) + Phosphate; catalyst: Protein tyrosine phosphatase, mitochondrial 1 (PTPMT1)
8. PG(16:0/18:1(9Z)) + CDP-DG(22:6(4Z,7Z,10Z,13Z,16Z,19Z)/22:6(4Z,7Z,10Z,13Z,16Z,19Z)) => Cytidine monophosphate + CL(16:0/18:1(9Z)/22:6(4Z,7Z,10Z,13Z,16Z,19Z)/22:6(4Z,7Z,10Z,13Z,16Z,19Z)); catalyst: CRLS1 protein (CRLS1)

Linked pathways
Glycolysis via Dihydroxyacetone phosphate

Proteins
Glycerol-3-phosphate dehydrogenase [NAD(+)], cytoplasmic (GPD1, Q5EA88); Phosphatidate cytidylyltransferase 2 (CDS2, A0JNC1); Dihydroxyacetone phosphate acyltransferase (GNPAT, A4IF87); CDP-diacylglycerol--glycerol-3-phosphate 3-phosphatidyltransferase, mitochondrial (PGS1, Q2KJ28); CRLS1 protein (CRLS1, A5PJS7); Protein tyrosine phosphatase, mitochondrial 1 (PTPMT1, Q2NKZ7); 1-acyl-sn-glycerol-3-phosphate acyltransferase delta (AGPAT4, Q5E9R2)

Metabolites
CDP-DG(16:0/18:1(9Z)); CDP-DG(22:6(4Z,7Z,10Z,13Z,16Z,19Z)/22:6(4Z,7Z,10Z,13Z,16Z,19Z)); CL(16:0/18:1(9Z)/22:6(4Z,7Z,10Z,13Z,16Z,19Z)/22:6(4Z,7Z,10Z,13Z,16Z,19Z)); Coenzyme A; Cytidine monophosphate; Cytidine triphosphate; Dihydroxyacetone phosphate; Glycerol 3-phosphate; Hydrogen Ion; LPA(16:0/0:0); NAD; NADH; Oleoyl-CoA; PA(16:0/18:1(9Z)); PG(16:0/18:1(9Z)); PGP(16:0/18:1(9Z)); Palmityl-CoA; Phosphate; Pyrophosphate; Water

Summary
Cardiolipin (CL) is an important component of the inner mitochondrial membrane where it constitutes about 20% of the total lipid composition. It is essential for the optimal function of numerous enzymes that are involved in mitochondrial energy metabolism. (Wikipedia) Cardiolipin biosynthesis occurs mainly in the mitochondria, but there also exists an alternative synthesis route for CDP-diacylglycerol that takes place in the endoplasmic reticulum. This second route may supplement this pathway. All membrane-localized enzymes are coloured dark green in the image. First, dihydroxyacetone phosphate (or glycerone phosphate) from glycolysis is used by the cytosolic enzyme glycerol-3-phosphate dehydrogenase [NAD(+)] to synthesize sn-glycerol 3-phosphate. Second, the mitochondrial outer membrane enzyme glycerol-3-phosphate acyltransferase esterifies an acyl-group to the sn-1 position of sn-glycerol 3-phosphate to form 1-acyl-sn-glycerol 3-phosphate (lysophosphatidic acid or LPA). Third, the enzyme 1-acyl-sn-glycerol-3-phosphate acyltransferase converts LPA into phosphatidic acid (PA or 1,2-diacyl-sn-glycerol 3-phosphate) by esterifying an acyl-group to the sn-2 position of the glycerol backbone. PA is then transferred to the inner mitochondrial membrane to continue cardiolipin synthesis. Fourth, magnesium-dependent phosphatidate cytidylyltransferase catalyzes the conversion of PA into CDP-diacylglycerol. Fifth, CDP-diacylglycerol--glycerol-3-phosphate 3-phosphatidyltransferase synthesizes phosphatidylglycerophosphate (PGP). Sixth, phosphatidylglycerophosphatase and protein-tyrosine phosphatase dephosphorylates PGP to form phosphatidylglycerol (PG). Last, cardiolipin synthase catalyzes the synthesis of cardiolipin by transferring a phosphatidyl group from a second CDP-diacylglycerol to PG. It requires a divalent metal cation cofactor.

References
PMID 22409430, PMID 16305752, PMID 19393038